Cardiolipin Biosynthesis CL(10:0/12:0/22:0/24:0) (PW003945)

Organism: Saccharomyces cerevisiae S288C
Source: YMDB

Proteins
Probable 1-acyl-sn-glycerol-3-phosphate acyltransferase (SLC1, YDL052C, P33333); Glycerol-3-phosphate O-acyltransferase 1 (GPT1, YBL011W, P32784); Glycerol-3-phosphate O-acyltransferase 2 (GPT2, YKR067W, P36148); Lysophospholipid acyltransferase (ALE1, YOR175C, Q08548); CDP-diacylglycerol--glycerol-3-phosphate 3-phosphatidyltransferase (PGS1, YCL004W, P25578); Phosphatidate cytidylyltransferase (CDS1, YBR029C, P38221); Cardiolipin synthase (CRD1, YDL142C, Q07560); Lipase 5 (TGL5, YOR081C, Q12043); Lipase 4 (TGL4, YKR089C, P36165); Phosphatidylglycerophosphatase GEP4, mitochondrial (GEP4, YHR100C, P38812); Taz1p (N1NWI7); Cld1p (N1P9W4); Mitochondrial distribution and morphology protein 35 (MDM35, YKL053C-A, O60200); Mitochondrial distribution and morphology protein 10 (MDM10, YAL010C, P18409); Maintenance of mitochondrial morphology protein 1 (MMM1, YLL006W, P41800); Mitochondrial distribution and morphology protein 34 (MDM34, YGL219C, P53083); Phosphatidate cytidylyltransferase, mitochondrial (TAM41, YGR046W, P53230); Protein UPS1, mitochondrial (UPS1, YLR193C, Q05776); Lysophosphatidic acid:oleoyl-CoA acyltransferase 1 (LOA1, YPR139C, Q06508); Mitochondrial distribution and morphology protein 12 (MDM12, YOL009C, Q92328)

Metabolites
Coenzyme A; Glycerol 3-phosphate; Pyrophosphate; LPA(16:0/0:0); Cytidine triphosphate; Palmityl-CoA; Dihydroxyacetone phosphate; Cytidine monophosphate; NADPH; NADP; hexadec-2-enoyl-CoA; palmitoyl-CoA; hydron; water; phosphate; PA(16:0/16:1(9Z)); CL(10:0/12:0/22:0/24:0); 1-MLCL(0:0/10:0/12:0/22:0); 2-MLCL(10:0/12:0/22:0/0:0); CDP-DG(10:0/12:0); CDP-DG(22:0/24:0); PA(10:0/12:0); PGP(16:0/16:0); PG(16:0/16:0); Glycerone phosphate

Reactions of these enzymes among the pathway's metabolites
1. PA(10:0/12:0) + Hydrogen Ion + Cytidine triphosphate => Pyrophosphate + CDP-DG(10:0/12:0); enzyme: Phosphatidate cytidylyltransferase (CDS1), Phosphatidate cytidylyltransferase, mitochondrial (TAM41)
2. CDP-DG(10:0/12:0) + Glycerol 3-phosphate => PGP(16:0/16:0) + Hydrogen Ion + Cytidine monophosphate; enzyme: CDP-diacylglycerol--glycerol-3-phosphate 3-phosphatidyltransferase (PGS1)
3. PGP(16:0/16:0) + water => phosphate + PG(16:0/16:0); enzyme: Phosphatidylglycerophosphatase GEP4, mitochondrial (GEP4)
4. PG(16:0/16:0) + CDP-DG(22:0/24:0) => Cytidine monophosphate + Hydrogen Ion + CL(10:0/12:0/22:0/24:0); enzyme: Cardiolipin synthase (CRD1)
5. CL(10:0/12:0/22:0/24:0) => 1-MLCL(0:0/10:0/12:0/22:0); enzyme: Cld1p (N1P9W4)
6. 2-MLCL(10:0/12:0/22:0/0:0) => CL(10:0/12:0/22:0/24:0); enzyme: Taz1p (N1NWI7)